test (arendma/Crekapp): Glycerolipid metabolism (part 6 of 13)
Organism: an organism or community that the file does not name
1638 reactions and 56 genes.

reaction | equation | compartment | EC | gene rule | PMID
phospholipid: diacylglycerol acyltransferase (18:1(11Z)) | 1,2-Diacyl-sn-glycerol (1-octadecanoyl,2-(9Z)-octadecenoyl, 18:0/18:1(9Z)) + 1-hexadecanoyl,2-(11Z)-octadecenoyl-sn-glycerol 3-phosphate => 1-hexadecanoyl-sn-glycerol 3-phosphate + Triacylglycerol (18:0/18:1(9Z)/18:1(11Z)) | cytosol | 2.3.1.158 | H6V961 | -
triacylglycerol acylhydrolase (18:0/18:1(9Z)/18:1(11Z)) (arm) | H2O + Triacylglycerol (18:0/18:1(9Z)/18:1(11Z)) => pmet_TAGAH1801819Z18111Z | cytosol | - | A0A2K3E4U8 or A0A2K3DV73 or A0A2K3CX99 or A0A2K3CXJ3 or A8J056 or A0A2K3DYG4 or A0A2K3DSP4 or A0A2K3DNL2 or A0A2K3DJA9 or A0A2K3D712 or A0A2K3D710 or A0A2K3D3D3 or A0A2K3CNS0 or A0A2K3CNU4 or A0A2K3DJ66 | -
triacylglycerol acylhydrolase (18:0/18:1(9Z)/18:1(11Z)) (No1) | 2.7778e-07 prot_A0A2K3E4U8 + pmet_TAGAH1801819Z18111Z => 1,2-Diacyl-sn-glycerol (1-octadecanoyl,2-(9Z)-octadecenoyl, 18:0/18:1(9Z)) + H+ + octadecenoate (18:1(11Z)) | cytosol | - | A0A2K3E4U8 | -
phospholipid: diacylglycerol acyltransferase (18:1(11Z)) | 1,2-Diacyl-sn-glycerol (1-octadecanoyl,2-(9Z)-octadecenoyl, 18:0/18:1(9Z)) + 1-(11Z)-octadecenoyl,2-(11Z)-octadecenoyl-sn-glycerol 3-phosphate => 1-octadec-11-enoyl-sn-glycerol 3-phosphate + Triacylglycerol (18:0/18:1(9Z)/18:1(11Z)) | cytosol | 2.3.1.158 | H6V961 | -
phospholipid: diacylglycerol acyltransferase (18:1(11Z)) | 1,2-Diacyl-sn-glycerol (1-octadecanoyl,2-(9Z)-octadecenoyl, 18:0/18:1(9Z)) + 1-(9Z)-octadecenoyl,2-(11Z)-octadecenoyl-sn-glycerol 3-phosphate => 1-octadec-9-enoyl-sn-glycerol 3-phosphate + Triacylglycerol (18:0/18:1(9Z)/18:1(11Z)) | cytosol | 2.3.1.158 | H6V961 | -
phospholipid: diacylglycerol acyltransferase (18:1(9Z)) | 1,2-Diacyl-sn-glycerol (1-octadecanoyl,2-(9Z)-octadecenoyl, 18:0/18:1(9Z)) + 1-hexadecanoyl,2-(9Z)-octadecenoyl-sn-glycerol 3-phosphate => 1-hexadecanoyl-sn-glycerol 3-phosphate + Triacylglycerol (18:0/18:1(9Z)/18:1(9Z)) | cytosol | 2.3.1.158 | H6V961 | -
triacylglycerol acylhydrolase (18:0/18:1(9Z)/18:1(9Z)) (arm) | H2O + Triacylglycerol (18:0/18:1(9Z)/18:1(9Z)) => pmet_TAGAH1801819Z1819Z | cytosol | - | A0A2K3E4U8 or A0A2K3DV73 or A0A2K3CX99 or A0A2K3CXJ3 or A8J056 or A0A2K3DYG4 or A0A2K3DSP4 or A0A2K3DNL2 or A0A2K3DJA9 or A0A2K3D712 or A0A2K3D710 or A0A2K3D3D3 or A0A2K3CNS0 or A0A2K3CNU4 or A0A2K3DJ66 | -
triacylglycerol acylhydrolase (18:0/18:1(9Z)/18:1(9Z)) (No1) | 2.7778e-07 prot_A0A2K3E4U8 + pmet_TAGAH1801819Z1819Z => 1,2-Diacyl-sn-glycerol (1-octadecanoyl,2-(9Z)-octadecenoyl, 18:0/18:1(9Z)) + H+ + octadecenoate (18:1(9Z)) | cytosol | - | A0A2K3E4U8 | -
phospholipid: diacylglycerol acyltransferase (18:1(9Z)) | 1,2-Diacyl-sn-glycerol (1-octadecanoyl,2-(9Z)-octadecenoyl, 18:0/18:1(9Z)) + 1-octadecanoyl,2-(9Z)-octadecenoyl-sn-glycerol 3-phosphate => 1-octadecanoyl-sn-glycerol 3-phosphate + Triacylglycerol (18:0/18:1(9Z)/18:1(9Z)) | cytosol | 2.3.1.158 | H6V961 | -
phospholipid: diacylglycerol acyltransferase (18:1(9Z)) | 1,2-Diacyl-sn-glycerol (1-octadecanoyl,2-(9Z)-octadecenoyl, 18:0/18:1(9Z)) + 1-(11Z)-octadecenoyl,2-(9Z)-octadecenoyl-sn-glycerol 3-phosphate => 1-octadec-11-enoyl-sn-glycerol 3-phosphate + Triacylglycerol (18:0/18:1(9Z)/18:1(9Z)) | cytosol | 2.3.1.158 | H6V961 | -
phospholipid: diacylglycerol acyltransferase (18:1(9Z)) | 1,2-Diacyl-sn-glycerol (1-octadecanoyl,2-(9Z)-octadecenoyl, 18:0/18:1(9Z)) + 1,2-di-(9Z)-octadecenoyl-sn-glycerol 3-phosphate => 1-octadec-9-enoyl-sn-glycerol 3-phosphate + Triacylglycerol (18:0/18:1(9Z)/18:1(9Z)) | cytosol | 2.3.1.158 | H6V961 | -
acyl-CoA: diacylglycerol acyltransferase (16:0) (arm) | 1,2-Diacyl-sn-glycerol (1-octadecanoyl,2-(9Z)-octadecenoyl, 18:0/18:1(9Z)) + Palmitoyl-CoA (n-C16:0CoA) => pmet_ACOADAGAT1801819Z160 | cytosol | - | A0A2K3E7S4 or R9YW17 or A8IXB2 or A8J110 or A8INZ7 or A0A2K3E0F5 | -
acyl-CoA: diacylglycerol acyltransferase (16:0) (No1) | 0.00030193 prot_A0A2K3E7S4 + pmet_ACOADAGAT1801819Z160 => Coenzyme A + Triacylglycerol (18:0/18:1(9Z)/16:0) | cytosol | - | A0A2K3E7S4 | -
acyl-CoA: diacylglycerol acyltransferase (16:0) (No2) | 7.1408e-08 prot_R9YW17 + pmet_ACOADAGAT1801819Z160 => Coenzyme A + Triacylglycerol (18:0/18:1(9Z)/16:0) | cytosol | - | R9YW17 | -
acyl-CoA: diacylglycerol acyltransferase (16:0) (No3) | 7.1408e-08 prot_A8IXB2 + pmet_ACOADAGAT1801819Z160 => Coenzyme A + Triacylglycerol (18:0/18:1(9Z)/16:0) | cytosol | - | A8IXB2 | -
acyl-CoA: diacylglycerol acyltransferase (16:0) (No4) | 7.1408e-08 prot_A8J110 + pmet_ACOADAGAT1801819Z160 => Coenzyme A + Triacylglycerol (18:0/18:1(9Z)/16:0) | cytosol | - | A8J110 | -
acyl-CoA: diacylglycerol acyltransferase (16:0) (No5) | 7.1408e-08 prot_A8INZ7 + pmet_ACOADAGAT1801819Z160 => Coenzyme A + Triacylglycerol (18:0/18:1(9Z)/16:0) | cytosol | - | A8INZ7 | -
acyl-CoA: diacylglycerol acyltransferase (16:0) (No6) | 7.1408e-08 prot_A0A2K3E0F5 + pmet_ACOADAGAT1801819Z160 => Coenzyme A + Triacylglycerol (18:0/18:1(9Z)/16:0) | cytosol | - | A0A2K3E0F5 | -
acyl-CoA: diacylglycerol acyltransferase (18:0) (arm) | 1,2-Diacyl-sn-glycerol (1-octadecanoyl,2-(9Z)-octadecenoyl, 18:0/18:1(9Z)) + octadecanoyl-coa => pmet_ACOADAGAT1801819Z180 | cytosol | - | A0A2K3E7S4 or R9YW17 or A8IXB2 or A8J110 or A8INZ7 or A0A2K3E0F5 | -
acyl-CoA: diacylglycerol acyltransferase (18:0) (No1) | 0.00030193 prot_A0A2K3E7S4 + pmet_ACOADAGAT1801819Z180 => Coenzyme A + Triacylglycerol (18:0/18:1(9Z)/18:0) | cytosol | - | A0A2K3E7S4 | -
triacylglycerol acylhydrolase (18:0/18:1(9Z)/18:0) (arm) | H2O + Triacylglycerol (18:0/18:1(9Z)/18:0) => pmet_TAGAH1801819Z180 | cytosol | - | A0A2K3E4U8 or A0A2K3DV73 or A0A2K3CX99 or A0A2K3CXJ3 or A8J056 or A0A2K3DYG4 or A0A2K3DSP4 or A0A2K3DNL2 or A0A2K3DJA9 or A0A2K3D712 or A0A2K3D710 or A0A2K3D3D3 or A0A2K3CNS0 or A0A2K3CNU4 or A0A2K3DJ66 | -
triacylglycerol acylhydrolase (18:0/18:1(9Z)/18:0) (No1) | 2.7778e-07 prot_A0A2K3E4U8 + pmet_TAGAH1801819Z180 => 1,2-Diacyl-sn-glycerol (1-octadecanoyl,2-(9Z)-octadecenoyl, 18:0/18:1(9Z)) + H+ + octadecanoate (n-C18:0) | cytosol | - | A0A2K3E4U8 | -
acyl-CoA: diacylglycerol acyltransferase (18:1(11Z)) (arm) | 1,2-Diacyl-sn-glycerol (1-octadecanoyl,2-(9Z)-octadecenoyl, 18:0/18:1(9Z)) + (11Z)-octadecenoyl-coa => pmet_ACOADAGAT1801819Z18111Z | cytosol | - | A0A2K3E7S4 or R9YW17 or A8IXB2 or A8J110 or A8INZ7 or A0A2K3E0F5 | -
acyl-CoA: diacylglycerol acyltransferase (18:1(11Z)) (No1) | 0.00030193 prot_A0A2K3E7S4 + pmet_ACOADAGAT1801819Z18111Z => Coenzyme A + Triacylglycerol (18:0/18:1(9Z)/18:1(11Z)) | cytosol | - | A0A2K3E7S4 | -
acyl-CoA: diacylglycerol acyltransferase (18:1(11Z)) (No2) | 7.1408e-08 prot_R9YW17 + pmet_ACOADAGAT1801819Z18111Z => Coenzyme A + Triacylglycerol (18:0/18:1(9Z)/18:1(11Z)) | cytosol | - | R9YW17 | -
acyl-CoA: diacylglycerol acyltransferase (18:1(11Z)) (No3) | 7.1408e-08 prot_A8IXB2 + pmet_ACOADAGAT1801819Z18111Z => Coenzyme A + Triacylglycerol (18:0/18:1(9Z)/18:1(11Z)) | cytosol | - | A8IXB2 | -
acyl-CoA: diacylglycerol acyltransferase (18:1(11Z)) (No4) | 7.1408e-08 prot_A8J110 + pmet_ACOADAGAT1801819Z18111Z => Coenzyme A + Triacylglycerol (18:0/18:1(9Z)/18:1(11Z)) | cytosol | - | A8J110 | -
acyl-CoA: diacylglycerol acyltransferase (18:1(11Z)) (No5) | 7.1408e-08 prot_A8INZ7 + pmet_ACOADAGAT1801819Z18111Z => Coenzyme A + Triacylglycerol (18:0/18:1(9Z)/18:1(11Z)) | cytosol | - | A8INZ7 | -
acyl-CoA: diacylglycerol acyltransferase (18:1(11Z)) (No6) | 7.1408e-08 prot_A0A2K3E0F5 + pmet_ACOADAGAT1801819Z18111Z => Coenzyme A + Triacylglycerol (18:0/18:1(9Z)/18:1(11Z)) | cytosol | - | A0A2K3E0F5 | -
acyl-CoA: diacylglycerol acyltransferase (18:1(9Z)) (arm) | 1,2-Diacyl-sn-glycerol (1-octadecanoyl,2-(9Z)-octadecenoyl, 18:0/18:1(9Z)) + (9Z)-octadecenoyl-coa => pmet_ACOADAGAT1801819Z1819Z | cytosol | - | A0A2K3E7S4 or R9YW17 or A8IXB2 or A8J110 or A8INZ7 or A0A2K3E0F5 | -
acyl-CoA: diacylglycerol acyltransferase (18:1(9Z)) (No1) | 0.00030193 prot_A0A2K3E7S4 + pmet_ACOADAGAT1801819Z1819Z => Coenzyme A + Triacylglycerol (18:0/18:1(9Z)/18:1(9Z)) | cytosol | - | A0A2K3E7S4 | -
acyl-CoA: diacylglycerol acyltransferase (18:1(9Z)) (No2) | 7.1408e-08 prot_R9YW17 + pmet_ACOADAGAT1801819Z1819Z => Coenzyme A + Triacylglycerol (18:0/18:1(9Z)/18:1(9Z)) | cytosol | - | R9YW17 | -
acyl-CoA: diacylglycerol acyltransferase (18:1(9Z)) (No3) | 7.1408e-08 prot_A8IXB2 + pmet_ACOADAGAT1801819Z1819Z => Coenzyme A + Triacylglycerol (18:0/18:1(9Z)/18:1(9Z)) | cytosol | - | A8IXB2 | -
acyl-CoA: diacylglycerol acyltransferase (18:1(9Z)) (No4) | 7.1408e-08 prot_A8J110 + pmet_ACOADAGAT1801819Z1819Z => Coenzyme A + Triacylglycerol (18:0/18:1(9Z)/18:1(9Z)) | cytosol | - | A8J110 | -
acyl-CoA: diacylglycerol acyltransferase (18:1(9Z)) (No5) | 7.1408e-08 prot_A8INZ7 + pmet_ACOADAGAT1801819Z1819Z => Coenzyme A + Triacylglycerol (18:0/18:1(9Z)/18:1(9Z)) | cytosol | - | A8INZ7 | -
acyl-CoA: diacylglycerol acyltransferase (18:1(9Z)) (No6) | 7.1408e-08 prot_A0A2K3E0F5 + pmet_ACOADAGAT1801819Z1819Z => Coenzyme A + Triacylglycerol (18:0/18:1(9Z)/18:1(9Z)) | cytosol | - | A0A2K3E0F5 | -
acyl-CoA: diacylglycerol acyltransferase (18:3(5Z,9Z,12Z)) (arm) | 1,2-Diacyl-sn-glycerol (1-octadecanoyl,2-(9Z)-octadecenoyl, 18:0/18:1(9Z)) + pinolenyl-coa => pmet_ACOADAGAT1801819Z1835Z9Z12Z | cytosol | - | A0A2K3E7S4 or R9YW17 or A8IXB2 or A8J110 or A8INZ7 or A0A2K3E0F5 | -
acyl-CoA: diacylglycerol acyltransferase (18:3(5Z,9Z,12Z)) (No1) | 0.00030193 prot_A0A2K3E7S4 + pmet_ACOADAGAT1801819Z1835Z9Z12Z => Coenzyme A + Triacylglycerol (18:0/18:1(9Z)/18:3(5Z,9Z,12Z)) | cytosol | - | A0A2K3E7S4 | -
triacylglycerol acylhydrolase (18:0/18:1(9Z)/18:3(5Z,9Z,12Z)) (arm) | H2O + Triacylglycerol (18:0/18:1(9Z)/18:3(5Z,9Z,12Z)) => pmet_TAGAH1801819Z1835Z9Z12Z | cytosol | - | A0A2K3E4U8 or A0A2K3DV73 or A0A2K3CX99 or A0A2K3CXJ3 or A8J056 or A0A2K3DYG4 or A0A2K3DSP4 or A0A2K3DNL2 or A0A2K3DJA9 or A0A2K3D712 or A0A2K3D710 or A0A2K3D3D3 or A0A2K3CNS0 or A0A2K3CNU4 or A0A2K3DJ66 | -
triacylglycerol acylhydrolase (18:0/18:1(9Z)/18:3(5Z,9Z,12Z)) (No1) | 2.7778e-07 prot_A0A2K3E4U8 + pmet_TAGAH1801819Z1835Z9Z12Z => 1,2-Diacyl-sn-glycerol (1-octadecanoyl,2-(9Z)-octadecenoyl, 18:0/18:1(9Z)) + H+ + pinolenic acid (18:3(5Z,9Z,12Z)) | cytosol | - | A0A2K3E4U8 | -
acyl-CoA: diacylglycerol acyltransferase (18:4(5Z,9Z,12Z,15Z)) (arm) | 1,2-Diacyl-sn-glycerol (1-octadecanoyl,2-(9Z)-octadecenoyl, 18:0/18:1(9Z)) + coniferonyl-coa => pmet_ACOADAGAT1801819Z1845Z9Z12Z15Z | cytosol | - | A0A2K3E7S4 or R9YW17 or A8IXB2 or A8J110 or A8INZ7 or A0A2K3E0F5 | -
acyl-CoA: diacylglycerol acyltransferase (18:4(5Z,9Z,12Z,15Z)) (No1) | 0.00030193 prot_A0A2K3E7S4 + pmet_ACOADAGAT1801819Z1845Z9Z12Z15Z => Coenzyme A + Triacylglycerol (18:0/18:1(9Z)/18:4(5Z,9Z,12Z,15Z)) | cytosol | - | A0A2K3E7S4 | -
triacylglycerol acylhydrolase (18:0/18:1(9Z)/18:4(5Z,9Z,12Z,15Z)) (arm) | H2O + Triacylglycerol (18:0/18:1(9Z)/18:4(5Z,9Z,12Z,15Z)) => pmet_TAGAH1801819Z1845Z9Z12Z15Z | cytosol | - | A0A2K3E4U8 or A0A2K3DV73 or A0A2K3CX99 or A0A2K3CXJ3 or A8J056 or A0A2K3DYG4 or A0A2K3DSP4 or A0A2K3DNL2 or A0A2K3DJA9 or A0A2K3D712 or A0A2K3D710 or A0A2K3D3D3 or A0A2K3CNS0 or A0A2K3CNU4 or A0A2K3DJ66 | -
triacylglycerol acylhydrolase (18:0/18:1(9Z)/18:4(5Z,9Z,12Z,15Z)) (No1) | 2.7778e-07 prot_A0A2K3E4U8 + pmet_TAGAH1801819Z1845Z9Z12Z15Z => 1,2-Diacyl-sn-glycerol (1-octadecanoyl,2-(9Z)-octadecenoyl, 18:0/18:1(9Z)) + coniferonic acid (18:4(5Z,9Z,12Z,15Z)) | cytosol | - | A0A2K3E4U8 | -
1,2-diacyl-sn-glycerol acylhydrolase (18:0/18:1(9Z)) (arm) | 1,2-Diacyl-sn-glycerol (1-octadecanoyl,2-(9Z)-octadecenoyl, 18:0/18:1(9Z)) + H2O => pmet_DAGAH1801819Z | cytosol | - | A0A2K3E4U8 or A0A2K3DV73 or A0A2K3CX99 or A0A2K3CXJ3 or A8J056 or A0A2K3DYG4 or A0A2K3DSP4 or A0A2K3DNL2 or A0A2K3DJA9 or A0A2K3D712 or A0A2K3D710 or A0A2K3D3D3 or A0A2K3CNS0 or A0A2K3CNU4 or A0A2K3DJ66 | -
1,2-diacyl-sn-glycerol acylhydrolase (18:0/18:1(9Z)) (No1) | 2.7778e-07 prot_A0A2K3E4U8 + pmet_DAGAH1801819Z => H+ + 1-monoacylglycerol (18:0) + octadecenoate (18:1(9Z)) | cytosol | - | A0A2K3E4U8 | -
1-acylglycerol acylhydrolase (18:0) | H2O + 1-monoacylglycerol (18:0) => Glycerol + H+ + octadecanoate (n-C18:0) | cytosol | 3.1.1.23 | A8HQA9 or A8HMD4 | -
long-chain acyl-CoA synthetase (18:0) (No1) | ATP + Coenzyme A + octadecanoate (n-C18:0) + 0.0095785 prot_A8JH58 => AMP + octadecanoyl-coa + Diphosphate | cytosol | - | - | -
acyl-CoA: diacylglycerol acyltransferase (18:0) (arm) | 1,2-Diacyl-sn-glycerol (1-hexadecanoyl,2-(11Z)-octadecenoyl, 16:0/18:1(11Z)) + octadecanoyl-coa => pmet_ACOADAGAT16018111Z180 | cytosol | - | A0A2K3E7S4 or R9YW17 or A8IXB2 or A8J110 or A8INZ7 or A0A2K3E0F5 | -
acyl-CoA: diacylglycerol acyltransferase (18:0) (No1) | 0.00030193 prot_A0A2K3E7S4 + pmet_ACOADAGAT16018111Z180 => Coenzyme A + Triacylglycerol (16:0/18:1(11Z)/18:0) | cytosol | - | A0A2K3E7S4 | -
triacylglycerol acylhydrolase (16:0/18:1(11Z)/18:0) (arm) | H2O + Triacylglycerol (16:0/18:1(11Z)/18:0) => pmet_TAGAH16018111Z180 | cytosol | - | A0A2K3E4U8 or A0A2K3DV73 or A0A2K3CX99 or A0A2K3CXJ3 or A8J056 or A0A2K3DYG4 or A0A2K3DSP4 or A0A2K3DNL2 or A0A2K3DJA9 or A0A2K3D712 or A0A2K3D710 or A0A2K3D3D3 or A0A2K3CNS0 or A0A2K3CNU4 or A0A2K3DJ66 | -
triacylglycerol acylhydrolase (16:0/18:1(11Z)/18:0) (No1) | 2.7778e-07 prot_A0A2K3E4U8 + pmet_TAGAH16018111Z180 => 1,2-Diacyl-sn-glycerol (1-hexadecanoyl,2-(11Z)-octadecenoyl, 16:0/18:1(11Z)) + H+ + octadecanoate (n-C18:0) | cytosol | - | A0A2K3E4U8 | -
phospholipid: diacylglycerol acyltransferase (18:1(11Z)) | 1,2-Diacyl-sn-glycerol (1-hexadecanoyl,2-(11Z)-octadecenoyl, 16:0/18:1(11Z)) + 1-hexadecanoyl,2-(11Z)-octadecenoyl-sn-glycerol 3-phosphate => 1-hexadecanoyl-sn-glycerol 3-phosphate + Triacylglycerol (16:0/18:1(11Z)/18:1(11Z)) | cytosol | 2.3.1.158 | H6V961 | -
triacylglycerol acylhydrolase (16:0/18:1(11Z)/18:1(11Z)) (arm) | H2O + Triacylglycerol (16:0/18:1(11Z)/18:1(11Z)) => pmet_TAGAH16018111Z18111Z | cytosol | - | A0A2K3E4U8 or A0A2K3DV73 or A0A2K3CX99 or A0A2K3CXJ3 or A8J056 or A0A2K3DYG4 or A0A2K3DSP4 or A0A2K3DNL2 or A0A2K3DJA9 or A0A2K3D712 or A0A2K3D710 or A0A2K3D3D3 or A0A2K3CNS0 or A0A2K3CNU4 or A0A2K3DJ66 | -
triacylglycerol acylhydrolase (16:0/18:1(11Z)/18:1(11Z)) (No1) | 2.7778e-07 prot_A0A2K3E4U8 + pmet_TAGAH16018111Z18111Z => 1,2-Diacyl-sn-glycerol (1-hexadecanoyl,2-(11Z)-octadecenoyl, 16:0/18:1(11Z)) + H+ + octadecenoate (18:1(11Z)) | cytosol | - | A0A2K3E4U8 | -
phospholipid: diacylglycerol acyltransferase (18:1(11Z)) | 1,2-Diacyl-sn-glycerol (1-hexadecanoyl,2-(11Z)-octadecenoyl, 16:0/18:1(11Z)) + 1-(11Z)-octadecenoyl,2-(11Z)-octadecenoyl-sn-glycerol 3-phosphate => 1-octadec-11-enoyl-sn-glycerol 3-phosphate + Triacylglycerol (16:0/18:1(11Z)/18:1(11Z)) | cytosol | 2.3.1.158 | H6V961 | -
phospholipid: diacylglycerol acyltransferase (18:1(11Z)) | 1,2-Diacyl-sn-glycerol (1-hexadecanoyl,2-(11Z)-octadecenoyl, 16:0/18:1(11Z)) + 1-(9Z)-octadecenoyl,2-(11Z)-octadecenoyl-sn-glycerol 3-phosphate => 1-octadec-9-enoyl-sn-glycerol 3-phosphate + Triacylglycerol (16:0/18:1(11Z)/18:1(11Z)) | cytosol | 2.3.1.158 | H6V961 | -
phospholipid: diacylglycerol acyltransferase (18:1(9Z)) | 1,2-Diacyl-sn-glycerol (1-hexadecanoyl,2-(11Z)-octadecenoyl, 16:0/18:1(11Z)) + 1-hexadecanoyl,2-(9Z)-octadecenoyl-sn-glycerol 3-phosphate => 1-hexadecanoyl-sn-glycerol 3-phosphate + Triacylglycerol (16:0/18:1(11Z)/18:1(9Z)) | cytosol | 2.3.1.158 | H6V961 | -
triacylglycerol acylhydrolase (16:0/18:1(11Z)/18:1(9Z)) (arm) | H2O + Triacylglycerol (16:0/18:1(11Z)/18:1(9Z)) => pmet_TAGAH16018111Z1819Z | cytosol | - | A0A2K3E4U8 or A0A2K3DV73 or A0A2K3CX99 or A0A2K3CXJ3 or A8J056 or A0A2K3DYG4 or A0A2K3DSP4 or A0A2K3DNL2 or A0A2K3DJA9 or A0A2K3D712 or A0A2K3D710 or A0A2K3D3D3 or A0A2K3CNS0 or A0A2K3CNU4 or A0A2K3DJ66 | -
triacylglycerol acylhydrolase (16:0/18:1(11Z)/18:1(9Z)) (No1) | 2.7778e-07 prot_A0A2K3E4U8 + pmet_TAGAH16018111Z1819Z => 1,2-Diacyl-sn-glycerol (1-hexadecanoyl,2-(11Z)-octadecenoyl, 16:0/18:1(11Z)) + H+ + octadecenoate (18:1(9Z)) | cytosol | - | A0A2K3E4U8 | -
phospholipid: diacylglycerol acyltransferase (18:1(9Z)) | 1,2-Diacyl-sn-glycerol (1-hexadecanoyl,2-(11Z)-octadecenoyl, 16:0/18:1(11Z)) + 1-octadecanoyl,2-(9Z)-octadecenoyl-sn-glycerol 3-phosphate => 1-octadecanoyl-sn-glycerol 3-phosphate + Triacylglycerol (16:0/18:1(11Z)/18:1(9Z)) | cytosol | 2.3.1.158 | H6V961 | -
phospholipid: diacylglycerol acyltransferase (18:1(9Z)) | 1,2-Diacyl-sn-glycerol (1-hexadecanoyl,2-(11Z)-octadecenoyl, 16:0/18:1(11Z)) + 1-(11Z)-octadecenoyl,2-(9Z)-octadecenoyl-sn-glycerol 3-phosphate => 1-octadec-11-enoyl-sn-glycerol 3-phosphate + Triacylglycerol (16:0/18:1(11Z)/18:1(9Z)) | cytosol | 2.3.1.158 | H6V961 | -
phospholipid: diacylglycerol acyltransferase (18:1(9Z)) | 1,2-Diacyl-sn-glycerol (1-hexadecanoyl,2-(11Z)-octadecenoyl, 16:0/18:1(11Z)) + 1,2-di-(9Z)-octadecenoyl-sn-glycerol 3-phosphate => 1-octadec-9-enoyl-sn-glycerol 3-phosphate + Triacylglycerol (16:0/18:1(11Z)/18:1(9Z)) | cytosol | 2.3.1.158 | H6V961 | -
acyl-CoA: diacylglycerol acyltransferase (16:0) (arm) | 1,2-Diacyl-sn-glycerol (1-hexadecanoyl,2-(11Z)-octadecenoyl, 16:0/18:1(11Z)) + Palmitoyl-CoA (n-C16:0CoA) => pmet_ACOADAGAT16018111Z160 | cytosol | - | A0A2K3E7S4 or R9YW17 or A8IXB2 or A8J110 or A8INZ7 or A0A2K3E0F5 | -
acyl-CoA: diacylglycerol acyltransferase (16:0) (No1) | pmet_ACOADAGAT16018111Z160 + 0.00030193 prot_A0A2K3E7S4 => Coenzyme A + Triacylglycerol (16:0/18:1(11Z)/16:0) | cytosol | - | A0A2K3E7S4 | -
triacylglycerol acylhydrolase (16:0/18:1(11Z)/16:0) (arm) | H2O + Triacylglycerol (16:0/18:1(11Z)/16:0) => pmet_TAGAH16018111Z160 | cytosol | - | A0A2K3E4U8 or A0A2K3DV73 or A0A2K3CX99 or A0A2K3CXJ3 or A8J056 or A0A2K3DYG4 or A0A2K3DSP4 or A0A2K3DNL2 or A0A2K3DJA9 or A0A2K3D712 or A0A2K3D710 or A0A2K3D3D3 or A0A2K3CNS0 or A0A2K3CNU4 or A0A2K3DJ66 | -
triacylglycerol acylhydrolase (16:0/18:1(11Z)/16:0) (No1) | 2.7778e-07 prot_A0A2K3E4U8 + pmet_TAGAH16018111Z160 => 1,2-Diacyl-sn-glycerol (1-hexadecanoyl,2-(11Z)-octadecenoyl, 16:0/18:1(11Z)) + H+ + Hexadecanoate (n-C16:0) | cytosol | - | A0A2K3E4U8 | -
acyl-CoA: diacylglycerol acyltransferase (18:1(11Z)) (arm) | 1,2-Diacyl-sn-glycerol (1-hexadecanoyl,2-(11Z)-octadecenoyl, 16:0/18:1(11Z)) + (11Z)-octadecenoyl-coa => pmet_ACOADAGAT16018111Z18111Z | cytosol | - | A0A2K3E7S4 or R9YW17 or A8IXB2 or A8J110 or A8INZ7 or A0A2K3E0F5 | -
acyl-CoA: diacylglycerol acyltransferase (18:1(11Z)) (No1) | 0.00030193 prot_A0A2K3E7S4 + pmet_ACOADAGAT16018111Z18111Z => Coenzyme A + Triacylglycerol (16:0/18:1(11Z)/18:1(11Z)) | cytosol | - | A0A2K3E7S4 | -
acyl-CoA: diacylglycerol acyltransferase (18:1(11Z)) (No2) | 7.1408e-08 prot_R9YW17 + pmet_ACOADAGAT16018111Z18111Z => Coenzyme A + Triacylglycerol (16:0/18:1(11Z)/18:1(11Z)) | cytosol | - | R9YW17 | -
acyl-CoA: diacylglycerol acyltransferase (18:1(11Z)) (No3) | 7.1408e-08 prot_A8IXB2 + pmet_ACOADAGAT16018111Z18111Z => Coenzyme A + Triacylglycerol (16:0/18:1(11Z)/18:1(11Z)) | cytosol | - | A8IXB2 | -
acyl-CoA: diacylglycerol acyltransferase (18:1(11Z)) (No4) | 7.1408e-08 prot_A8J110 + pmet_ACOADAGAT16018111Z18111Z => Coenzyme A + Triacylglycerol (16:0/18:1(11Z)/18:1(11Z)) | cytosol | - | A8J110 | -
acyl-CoA: diacylglycerol acyltransferase (18:1(11Z)) (No5) | 7.1408e-08 prot_A8INZ7 + pmet_ACOADAGAT16018111Z18111Z => Coenzyme A + Triacylglycerol (16:0/18:1(11Z)/18:1(11Z)) | cytosol | - | A8INZ7 | -
acyl-CoA: diacylglycerol acyltransferase (18:1(11Z)) (No6) | 7.1408e-08 prot_A0A2K3E0F5 + pmet_ACOADAGAT16018111Z18111Z => Coenzyme A + Triacylglycerol (16:0/18:1(11Z)/18:1(11Z)) | cytosol | - | A0A2K3E0F5 | -
acyl-CoA: diacylglycerol acyltransferase (18:1(9Z)) (arm) | 1,2-Diacyl-sn-glycerol (1-hexadecanoyl,2-(11Z)-octadecenoyl, 16:0/18:1(11Z)) + (9Z)-octadecenoyl-coa => pmet_ACOADAGAT16018111Z1819Z | cytosol | - | A0A2K3E7S4 or R9YW17 or A8IXB2 or A8J110 or A8INZ7 or A0A2K3E0F5 | -
acyl-CoA: diacylglycerol acyltransferase (18:1(9Z)) (No1) | 0.00030193 prot_A0A2K3E7S4 + pmet_ACOADAGAT16018111Z1819Z => Coenzyme A + Triacylglycerol (16:0/18:1(11Z)/18:1(9Z)) | cytosol | - | A0A2K3E7S4 | -
acyl-CoA: diacylglycerol acyltransferase (18:1(9Z)) (No2) | 7.1408e-08 prot_R9YW17 + pmet_ACOADAGAT16018111Z1819Z => Coenzyme A + Triacylglycerol (16:0/18:1(11Z)/18:1(9Z)) | cytosol | - | R9YW17 | -
acyl-CoA: diacylglycerol acyltransferase (18:1(9Z)) (No3) | 7.1408e-08 prot_A8IXB2 + pmet_ACOADAGAT16018111Z1819Z => Coenzyme A + Triacylglycerol (16:0/18:1(11Z)/18:1(9Z)) | cytosol | - | A8IXB2 | -
acyl-CoA: diacylglycerol acyltransferase (18:1(9Z)) (No4) | 7.1408e-08 prot_A8J110 + pmet_ACOADAGAT16018111Z1819Z => Coenzyme A + Triacylglycerol (16:0/18:1(11Z)/18:1(9Z)) | cytosol | - | A8J110 | -
acyl-CoA: diacylglycerol acyltransferase (18:1(9Z)) (No5) | 7.1408e-08 prot_A8INZ7 + pmet_ACOADAGAT16018111Z1819Z => Coenzyme A + Triacylglycerol (16:0/18:1(11Z)/18:1(9Z)) | cytosol | - | A8INZ7 | -
acyl-CoA: diacylglycerol acyltransferase (18:1(9Z)) (No6) | 7.1408e-08 prot_A0A2K3E0F5 + pmet_ACOADAGAT16018111Z1819Z => Coenzyme A + Triacylglycerol (16:0/18:1(11Z)/18:1(9Z)) | cytosol | - | A0A2K3E0F5 | -
acyl-CoA: diacylglycerol acyltransferase (18:3(5Z,9Z,12Z)) (arm) | 1,2-Diacyl-sn-glycerol (1-hexadecanoyl,2-(11Z)-octadecenoyl, 16:0/18:1(11Z)) + pinolenyl-coa => pmet_ACOADAGAT16018111Z1835Z9Z12Z | cytosol | - | A0A2K3E7S4 or R9YW17 or A8IXB2 or A8J110 or A8INZ7 or A0A2K3E0F5 | -
acyl-CoA: diacylglycerol acyltransferase (18:3(5Z,9Z,12Z)) (No1) | 0.00030193 prot_A0A2K3E7S4 + pmet_ACOADAGAT16018111Z1835Z9Z12Z => Coenzyme A + Triacylglycerol (16:0/18:1(11Z)/18:3(5Z,9Z,12Z)) | cytosol | - | A0A2K3E7S4 | -
triacylglycerol acylhydrolase (16:0/18:1(11Z)/18:3(5Z,9Z,12Z)) (arm) | H2O + Triacylglycerol (16:0/18:1(11Z)/18:3(5Z,9Z,12Z)) => pmet_TAGAH16018111Z1835Z9Z12Z | cytosol | - | A0A2K3E4U8 or A0A2K3DV73 or A0A2K3CX99 or A0A2K3CXJ3 or A8J056 or A0A2K3DYG4 or A0A2K3DSP4 or A0A2K3DNL2 or A0A2K3DJA9 or A0A2K3D712 or A0A2K3D710 or A0A2K3D3D3 or A0A2K3CNS0 or A0A2K3CNU4 or A0A2K3DJ66 | -
triacylglycerol acylhydrolase (16:0/18:1(11Z)/18:3(5Z,9Z,12Z)) (No1) | 2.7778e-07 prot_A0A2K3E4U8 + pmet_TAGAH16018111Z1835Z9Z12Z => 1,2-Diacyl-sn-glycerol (1-hexadecanoyl,2-(11Z)-octadecenoyl, 16:0/18:1(11Z)) + H+ + pinolenic acid (18:3(5Z,9Z,12Z)) | cytosol | - | A0A2K3E4U8 | -
acyl-CoA: diacylglycerol acyltransferase (18:4(5Z,9Z,12Z,15Z)) (arm) | 1,2-Diacyl-sn-glycerol (1-hexadecanoyl,2-(11Z)-octadecenoyl, 16:0/18:1(11Z)) + coniferonyl-coa => pmet_ACOADAGAT16018111Z1845Z9Z12Z15Z | cytosol | - | A0A2K3E7S4 or R9YW17 or A8IXB2 or A8J110 or A8INZ7 or A0A2K3E0F5 | -
acyl-CoA: diacylglycerol acyltransferase (18:4(5Z,9Z,12Z,15Z)) (No1) | 0.00030193 prot_A0A2K3E7S4 + pmet_ACOADAGAT16018111Z1845Z9Z12Z15Z => Coenzyme A + Triacylglycerol (16:0/18:1(11Z)/18:4(5Z,9Z,12Z,15Z)) | cytosol | - | A0A2K3E7S4 | -
triacylglycerol acylhydrolase (16:0/18:1(11Z)/18:4(5Z,9Z,12Z,15Z)) (arm) | H2O + Triacylglycerol (16:0/18:1(11Z)/18:4(5Z,9Z,12Z,15Z)) => pmet_TAGAH16018111Z1845Z9Z12Z15Z | cytosol | - | A0A2K3E4U8 or A0A2K3DV73 or A0A2K3CX99 or A0A2K3CXJ3 or A8J056 or A0A2K3DYG4 or A0A2K3DSP4 or A0A2K3DNL2 or A0A2K3DJA9 or A0A2K3D712 or A0A2K3D710 or A0A2K3D3D3 or A0A2K3CNS0 or A0A2K3CNU4 or A0A2K3DJ66 | -
triacylglycerol acylhydrolase (16:0/18:1(11Z)/18:4(5Z,9Z,12Z,15Z)) (No1) | 2.7778e-07 prot_A0A2K3E4U8 + pmet_TAGAH16018111Z1845Z9Z12Z15Z => 1,2-Diacyl-sn-glycerol (1-hexadecanoyl,2-(11Z)-octadecenoyl, 16:0/18:1(11Z)) + coniferonic acid (18:4(5Z,9Z,12Z,15Z)) | cytosol | - | A0A2K3E4U8 | -
1,2-diacyl-sn-glycerol acylhydrolase (16:0/18:1(11Z)) (arm) | 1,2-Diacyl-sn-glycerol (1-hexadecanoyl,2-(11Z)-octadecenoyl, 16:0/18:1(11Z)) + H2O => pmet_DAGAH16018111Z | cytosol | - | A0A2K3E4U8 or A0A2K3DV73 or A0A2K3CX99 or A0A2K3CXJ3 or A8J056 or A0A2K3DYG4 or A0A2K3DSP4 or A0A2K3DNL2 or A0A2K3DJA9 or A0A2K3D712 or A0A2K3D710 or A0A2K3D3D3 or A0A2K3CNS0 or A0A2K3CNU4 or A0A2K3DJ66 | -
1,2-diacyl-sn-glycerol acylhydrolase (16:0/18:1(11Z)) (No1) | pmet_DAGAH16018111Z + 2.7778e-07 prot_A0A2K3E4U8 => H+ + 1-monoacylglycerol (16:0) + octadecenoate (18:1(11Z)) | cytosol | - | A0A2K3E4U8 | -
1-acylglycerol acylhydrolase (16:0) | H2O + 1-monoacylglycerol (16:0) => Glycerol + H+ + Hexadecanoate (n-C16:0) | cytosol | 3.1.1.23 | A8HQA9 or A8HMD4 | -
long-chain acyl-CoA synthetase (18:1(11Z)) (No1) | ATP + Coenzyme A + octadecenoate (18:1(11Z)) + 0.0095785 prot_A8JH58 => AMP + (11Z)-octadecenoyl-coa + Diphosphate | cytosol | - | - | -
acyl-CoA: diacylglycerol acyltransferase (18:1(11Z)) (arm) | 1,2-Diacyl-sn-glycerol (1-hexadecanoyl,2-(9Z)-octadecenoyl, 16:0/18:1(9Z)) + (11Z)-octadecenoyl-coa => pmet_ACOADAGAT1601819Z18111Z | cytosol | - | A0A2K3E7S4 or R9YW17 or A8IXB2 or A8J110 or A8INZ7 or A0A2K3E0F5 | -
acyl-CoA: diacylglycerol acyltransferase (18:1(11Z)) (No1) | 0.00030193 prot_A0A2K3E7S4 + pmet_ACOADAGAT1601819Z18111Z => Coenzyme A + Triacylglycerol (16:0/18:1(9Z)/18:1(11Z)) | cytosol | - | A0A2K3E7S4 | -
acyl-CoA: diacylglycerol acyltransferase (18:1(11Z)) (No2) | 7.1408e-08 prot_R9YW17 + pmet_ACOADAGAT1601819Z18111Z => Coenzyme A + Triacylglycerol (16:0/18:1(9Z)/18:1(11Z)) | cytosol | - | R9YW17 | -
acyl-CoA: diacylglycerol acyltransferase (18:1(11Z)) (No3) | 7.1408e-08 prot_A8IXB2 + pmet_ACOADAGAT1601819Z18111Z => Coenzyme A + Triacylglycerol (16:0/18:1(9Z)/18:1(11Z)) | cytosol | - | A8IXB2 | -
acyl-CoA: diacylglycerol acyltransferase (18:1(11Z)) (No4) | 7.1408e-08 prot_A8J110 + pmet_ACOADAGAT1601819Z18111Z => Coenzyme A + Triacylglycerol (16:0/18:1(9Z)/18:1(11Z)) | cytosol | - | A8J110 | -
acyl-CoA: diacylglycerol acyltransferase (18:1(11Z)) (No5) | 7.1408e-08 prot_A8INZ7 + pmet_ACOADAGAT1601819Z18111Z => Coenzyme A + Triacylglycerol (16:0/18:1(9Z)/18:1(11Z)) | cytosol | - | A8INZ7 | -
acyl-CoA: diacylglycerol acyltransferase (18:1(11Z)) (No6) | 7.1408e-08 prot_A0A2K3E0F5 + pmet_ACOADAGAT1601819Z18111Z => Coenzyme A + Triacylglycerol (16:0/18:1(9Z)/18:1(11Z)) | cytosol | - | A0A2K3E0F5 | -
acyl-CoA: diacylglycerol acyltransferase (18:1(11Z)) (arm) | 1,2-Diacyl-sn-glycerol (1,2-di-(11Z)-octadecenoyl, 18:1(11Z)/18:1(11Z)) + (11Z)-octadecenoyl-coa => pmet_ACOADAGAT18111Z18111Z18111Z | cytosol | - | A0A2K3E7S4 or R9YW17 or A8IXB2 or A8J110 or A8INZ7 or A0A2K3E0F5 | -
acyl-CoA: diacylglycerol acyltransferase (18:1(11Z)) (No1) | 0.00030193 prot_A0A2K3E7S4 + pmet_ACOADAGAT18111Z18111Z18111Z => Coenzyme A + Triacylglycerol (18:1(11Z)/18:1(11Z)/18:1(11Z)) | cytosol | - | A0A2K3E7S4 | -
triacylglycerol acylhydrolase (18:1(11Z)/18:1(11Z)/18:1(11Z)) (arm) | H2O + Triacylglycerol (18:1(11Z)/18:1(11Z)/18:1(11Z)) => pmet_TAGAH18111Z18111Z18111Z | cytosol | - | A0A2K3E4U8 or A0A2K3DV73 or A0A2K3CX99 or A0A2K3CXJ3 or A8J056 or A0A2K3DYG4 or A0A2K3DSP4 or A0A2K3DNL2 or A0A2K3DJA9 or A0A2K3D712 or A0A2K3D710 or A0A2K3D3D3 or A0A2K3CNS0 or A0A2K3CNU4 or A0A2K3DJ66 | -
triacylglycerol acylhydrolase (18:1(11Z)/18:1(11Z)/18:1(11Z)) (No1) | 2.7778e-07 prot_A0A2K3E4U8 + pmet_TAGAH18111Z18111Z18111Z => 1,2-Diacyl-sn-glycerol (1,2-di-(11Z)-octadecenoyl, 18:1(11Z)/18:1(11Z)) + H+ + octadecenoate (18:1(11Z)) | cytosol | - | A0A2K3E4U8 | -
phospholipid: diacylglycerol acyltransferase (16:0) | 1,2-Diacyl-sn-glycerol (1,2-di-(11Z)-octadecenoyl, 18:1(11Z)/18:1(11Z)) + 1-(9Z)-octadecenoyl,2-hexadecanoyl-sn-glycerol 3-phosphate => 1-octadec-9-enoyl-sn-glycerol 3-phosphate + Triacylglycerol (18:1(11Z)/18:1(11Z)/16:0) | cytosol | 2.3.1.158 | H6V961 | -
triacylglycerol acylhydrolase (18:1(11Z)/18:1(11Z)/16:0) (arm) | H2O + Triacylglycerol (18:1(11Z)/18:1(11Z)/16:0) => pmet_TAGAH18111Z18111Z160 | cytosol | - | A0A2K3E4U8 or A0A2K3DV73 or A0A2K3CX99 or A0A2K3CXJ3 or A8J056 or A0A2K3DYG4 or A0A2K3DSP4 or A0A2K3DNL2 or A0A2K3DJA9 or A0A2K3D712 or A0A2K3D710 or A0A2K3D3D3 or A0A2K3CNS0 or A0A2K3CNU4 or A0A2K3DJ66 | -
triacylglycerol acylhydrolase (18:1(11Z)/18:1(11Z)/16:0) (No1) | 2.7778e-07 prot_A0A2K3E4U8 + pmet_TAGAH18111Z18111Z160 => 1,2-Diacyl-sn-glycerol (1,2-di-(11Z)-octadecenoyl, 18:1(11Z)/18:1(11Z)) + H+ + Hexadecanoate (n-C16:0) | cytosol | - | A0A2K3E4U8 | -
phospholipid: diacylglycerol acyltransferase (18:1(11Z)) | 1,2-Diacyl-sn-glycerol (1,2-di-(11Z)-octadecenoyl, 18:1(11Z)/18:1(11Z)) + 1-hexadecanoyl,2-(11Z)-octadecenoyl-sn-glycerol 3-phosphate => 1-hexadecanoyl-sn-glycerol 3-phosphate + Triacylglycerol (18:1(11Z)/18:1(11Z)/18:1(11Z)) | cytosol | 2.3.1.158 | H6V961 | -
phospholipid: diacylglycerol acyltransferase (18:1(11Z)) | 1,2-Diacyl-sn-glycerol (1,2-di-(11Z)-octadecenoyl, 18:1(11Z)/18:1(11Z)) + 1-(11Z)-octadecenoyl,2-(11Z)-octadecenoyl-sn-glycerol 3-phosphate => 1-octadec-11-enoyl-sn-glycerol 3-phosphate + Triacylglycerol (18:1(11Z)/18:1(11Z)/18:1(11Z)) | cytosol | 2.3.1.158 | H6V961 | -
phospholipid: diacylglycerol acyltransferase (18:1(11Z)) | 1,2-Diacyl-sn-glycerol (1,2-di-(11Z)-octadecenoyl, 18:1(11Z)/18:1(11Z)) + 1-(9Z)-octadecenoyl,2-(11Z)-octadecenoyl-sn-glycerol 3-phosphate => 1-octadec-9-enoyl-sn-glycerol 3-phosphate + Triacylglycerol (18:1(11Z)/18:1(11Z)/18:1(11Z)) | cytosol | 2.3.1.158 | H6V961 | -
phospholipid: diacylglycerol acyltransferase (18:1(9Z)) | 1,2-Diacyl-sn-glycerol (1,2-di-(11Z)-octadecenoyl, 18:1(11Z)/18:1(11Z)) + 1-hexadecanoyl,2-(9Z)-octadecenoyl-sn-glycerol 3-phosphate => 1-hexadecanoyl-sn-glycerol 3-phosphate + Triacylglycerol (18:1(11Z)/18:1(11Z)/18:1(9Z)) | cytosol | 2.3.1.158 | H6V961 | -
triacylglycerol acylhydrolase (18:1(11Z)/18:1(11Z)/18:1(9Z)) (arm) | H2O + Triacylglycerol (18:1(11Z)/18:1(11Z)/18:1(9Z)) => pmet_TAGAH18111Z18111Z1819Z | cytosol | - | A0A2K3E4U8 or A0A2K3DV73 or A0A2K3CX99 or A0A2K3CXJ3 or A8J056 or A0A2K3DYG4 or A0A2K3DSP4 or A0A2K3DNL2 or A0A2K3DJA9 or A0A2K3D712 or A0A2K3D710 or A0A2K3D3D3 or A0A2K3CNS0 or A0A2K3CNU4 or A0A2K3DJ66 | -
triacylglycerol acylhydrolase (18:1(11Z)/18:1(11Z)/18:1(9Z)) (No1) | 2.7778e-07 prot_A0A2K3E4U8 + pmet_TAGAH18111Z18111Z1819Z => 1,2-Diacyl-sn-glycerol (1,2-di-(11Z)-octadecenoyl, 18:1(11Z)/18:1(11Z)) + H+ + octadecenoate (18:1(9Z)) | cytosol | - | A0A2K3E4U8 | -
phospholipid: diacylglycerol acyltransferase (18:1(9Z)) | 1,2-Diacyl-sn-glycerol (1,2-di-(11Z)-octadecenoyl, 18:1(11Z)/18:1(11Z)) + 1-octadecanoyl,2-(9Z)-octadecenoyl-sn-glycerol 3-phosphate => 1-octadecanoyl-sn-glycerol 3-phosphate + Triacylglycerol (18:1(11Z)/18:1(11Z)/18:1(9Z)) | cytosol | 2.3.1.158 | H6V961 | -
phospholipid: diacylglycerol acyltransferase (18:1(9Z)) | 1,2-Diacyl-sn-glycerol (1,2-di-(11Z)-octadecenoyl, 18:1(11Z)/18:1(11Z)) + 1-(11Z)-octadecenoyl,2-(9Z)-octadecenoyl-sn-glycerol 3-phosphate => 1-octadec-11-enoyl-sn-glycerol 3-phosphate + Triacylglycerol (18:1(11Z)/18:1(11Z)/18:1(9Z)) | cytosol | 2.3.1.158 | H6V961 | -
phospholipid: diacylglycerol acyltransferase (18:1(9Z)) | 1,2-Diacyl-sn-glycerol (1,2-di-(11Z)-octadecenoyl, 18:1(11Z)/18:1(11Z)) + 1,2-di-(9Z)-octadecenoyl-sn-glycerol 3-phosphate => 1-octadec-9-enoyl-sn-glycerol 3-phosphate + Triacylglycerol (18:1(11Z)/18:1(11Z)/18:1(9Z)) | cytosol | 2.3.1.158 | H6V961 | -
acyl-CoA: diacylglycerol acyltransferase (16:0) (arm) | 1,2-Diacyl-sn-glycerol (1,2-di-(11Z)-octadecenoyl, 18:1(11Z)/18:1(11Z)) + Palmitoyl-CoA (n-C16:0CoA) => pmet_ACOADAGAT18111Z18111Z160 | cytosol | - | A0A2K3E7S4 or R9YW17 or A8IXB2 or A8J110 or A8INZ7 or A0A2K3E0F5 | -
acyl-CoA: diacylglycerol acyltransferase (16:0) (No1) | 0.00030193 prot_A0A2K3E7S4 + pmet_ACOADAGAT18111Z18111Z160 => Coenzyme A + Triacylglycerol (18:1(11Z)/18:1(11Z)/16:0) | cytosol | - | A0A2K3E7S4 | -
acyl-CoA: diacylglycerol acyltransferase (16:0) (No2) | 7.1408e-08 prot_R9YW17 + pmet_ACOADAGAT18111Z18111Z160 => Coenzyme A + Triacylglycerol (18:1(11Z)/18:1(11Z)/16:0) | cytosol | - | R9YW17 | -
acyl-CoA: diacylglycerol acyltransferase (16:0) (No3) | 7.1408e-08 prot_A8IXB2 + pmet_ACOADAGAT18111Z18111Z160 => Coenzyme A + Triacylglycerol (18:1(11Z)/18:1(11Z)/16:0) | cytosol | - | A8IXB2 | -
acyl-CoA: diacylglycerol acyltransferase (16:0) (No4) | 7.1408e-08 prot_A8J110 + pmet_ACOADAGAT18111Z18111Z160 => Coenzyme A + Triacylglycerol (18:1(11Z)/18:1(11Z)/16:0) | cytosol | - | A8J110 | -
acyl-CoA: diacylglycerol acyltransferase (16:0) (No5) | 7.1408e-08 prot_A8INZ7 + pmet_ACOADAGAT18111Z18111Z160 => Coenzyme A + Triacylglycerol (18:1(11Z)/18:1(11Z)/16:0) | cytosol | - | A8INZ7 | -
acyl-CoA: diacylglycerol acyltransferase (16:0) (No6) | 7.1408e-08 prot_A0A2K3E0F5 + pmet_ACOADAGAT18111Z18111Z160 => Coenzyme A + Triacylglycerol (18:1(11Z)/18:1(11Z)/16:0) | cytosol | - | A0A2K3E0F5 | -
acyl-CoA: diacylglycerol acyltransferase (18:0) (arm) | 1,2-Diacyl-sn-glycerol (1,2-di-(11Z)-octadecenoyl, 18:1(11Z)/18:1(11Z)) + octadecanoyl-coa => pmet_ACOADAGAT18111Z18111Z180 | cytosol | - | A0A2K3E7S4 or R9YW17 or A8IXB2 or A8J110 or A8INZ7 or A0A2K3E0F5 | -
acyl-CoA: diacylglycerol acyltransferase (18:0) (No1) | 0.00030193 prot_A0A2K3E7S4 + pmet_ACOADAGAT18111Z18111Z180 => Coenzyme A + Triacylglycerol (18:1(11Z)/18:1(11Z)/18:0) | cytosol | - | A0A2K3E7S4 | -
triacylglycerol acylhydrolase (18:1(11Z)/18:1(11Z)/18:0) (arm) | H2O + Triacylglycerol (18:1(11Z)/18:1(11Z)/18:0) => pmet_TAGAH18111Z18111Z180 | cytosol | - | A0A2K3E4U8 or A0A2K3DV73 or A0A2K3CX99 or A0A2K3CXJ3 or A8J056 or A0A2K3DYG4 or A0A2K3DSP4 or A0A2K3DNL2 or A0A2K3DJA9 or A0A2K3D712 or A0A2K3D710 or A0A2K3D3D3 or A0A2K3CNS0 or A0A2K3CNU4 or A0A2K3DJ66 | -
triacylglycerol acylhydrolase (18:1(11Z)/18:1(11Z)/18:0) (No1) | 2.7778e-07 prot_A0A2K3E4U8 + pmet_TAGAH18111Z18111Z180 => 1,2-Diacyl-sn-glycerol (1,2-di-(11Z)-octadecenoyl, 18:1(11Z)/18:1(11Z)) + H+ + octadecanoate (n-C18:0) | cytosol | - | A0A2K3E4U8 | -
acyl-CoA: diacylglycerol acyltransferase (18:1(9Z)) (arm) | 1,2-Diacyl-sn-glycerol (1,2-di-(11Z)-octadecenoyl, 18:1(11Z)/18:1(11Z)) + (9Z)-octadecenoyl-coa => pmet_ACOADAGAT18111Z18111Z1819Z | cytosol | - | A0A2K3E7S4 or R9YW17 or A8IXB2 or A8J110 or A8INZ7 or A0A2K3E0F5 | -
acyl-CoA: diacylglycerol acyltransferase (18:1(9Z)) (No1) | 0.00030193 prot_A0A2K3E7S4 + pmet_ACOADAGAT18111Z18111Z1819Z => Coenzyme A + Triacylglycerol (18:1(11Z)/18:1(11Z)/18:1(9Z)) | cytosol | - | A0A2K3E7S4 | -
acyl-CoA: diacylglycerol acyltransferase (18:1(9Z)) (No2) | 7.1408e-08 prot_R9YW17 + pmet_ACOADAGAT18111Z18111Z1819Z => Coenzyme A + Triacylglycerol (18:1(11Z)/18:1(11Z)/18:1(9Z)) | cytosol | - | R9YW17 | -
acyl-CoA: diacylglycerol acyltransferase (18:1(9Z)) (No3) | 7.1408e-08 prot_A8IXB2 + pmet_ACOADAGAT18111Z18111Z1819Z => Coenzyme A + Triacylglycerol (18:1(11Z)/18:1(11Z)/18:1(9Z)) | cytosol | - | A8IXB2 | -
acyl-CoA: diacylglycerol acyltransferase (18:1(9Z)) (No4) | 7.1408e-08 prot_A8J110 + pmet_ACOADAGAT18111Z18111Z1819Z => Coenzyme A + Triacylglycerol (18:1(11Z)/18:1(11Z)/18:1(9Z)) | cytosol | - | A8J110 | -
acyl-CoA: diacylglycerol acyltransferase (18:1(9Z)) (No5) | 7.1408e-08 prot_A8INZ7 + pmet_ACOADAGAT18111Z18111Z1819Z => Coenzyme A + Triacylglycerol (18:1(11Z)/18:1(11Z)/18:1(9Z)) | cytosol | - | A8INZ7 | -
acyl-CoA: diacylglycerol acyltransferase (18:1(9Z)) (No6) | 7.1408e-08 prot_A0A2K3E0F5 + pmet_ACOADAGAT18111Z18111Z1819Z => Coenzyme A + Triacylglycerol (18:1(11Z)/18:1(11Z)/18:1(9Z)) | cytosol | - | A0A2K3E0F5 | -
acyl-CoA: diacylglycerol acyltransferase (18:3(5Z,9Z,12Z)) (arm) | 1,2-Diacyl-sn-glycerol (1,2-di-(11Z)-octadecenoyl, 18:1(11Z)/18:1(11Z)) + pinolenyl-coa => pmet_ACOADAGAT18111Z18111Z1835Z9Z12Z | cytosol | - | A0A2K3E7S4 or R9YW17 or A8IXB2 or A8J110 or A8INZ7 or A0A2K3E0F5 | -
acyl-CoA: diacylglycerol acyltransferase (18:3(5Z,9Z,12Z)) (No1) | 0.00030193 prot_A0A2K3E7S4 + pmet_ACOADAGAT18111Z18111Z1835Z9Z12Z => Coenzyme A + Triacylglycerol (18:1(11Z)/18:1(11Z)/18:3(5Z,9Z,12Z)) | cytosol | - | A0A2K3E7S4 | -
triacylglycerol acylhydrolase (18:1(11Z)/18:1(11Z)/18:3(5Z,9Z,12Z)) (arm) | H2O + Triacylglycerol (18:1(11Z)/18:1(11Z)/18:3(5Z,9Z,12Z)) => pmet_TAGAH18111Z18111Z1835Z9Z12Z | cytosol | - | A0A2K3E4U8 or A0A2K3DV73 or A0A2K3CX99 or A0A2K3CXJ3 or A8J056 or A0A2K3DYG4 or A0A2K3DSP4 or A0A2K3DNL2 or A0A2K3DJA9 or A0A2K3D712 or A0A2K3D710 or A0A2K3D3D3 or A0A2K3CNS0 or A0A2K3CNU4 or A0A2K3DJ66 | -
triacylglycerol acylhydrolase (18:1(11Z)/18:1(11Z)/18:3(5Z,9Z,12Z)) (No1) | 2.7778e-07 prot_A0A2K3E4U8 + pmet_TAGAH18111Z18111Z1835Z9Z12Z => 1,2-Diacyl-sn-glycerol (1,2-di-(11Z)-octadecenoyl, 18:1(11Z)/18:1(11Z)) + H+ + pinolenic acid (18:3(5Z,9Z,12Z)) | cytosol | - | A0A2K3E4U8 | -
acyl-CoA: diacylglycerol acyltransferase (18:4(5Z,9Z,12Z,15Z)) (arm) | 1,2-Diacyl-sn-glycerol (1,2-di-(11Z)-octadecenoyl, 18:1(11Z)/18:1(11Z)) + coniferonyl-coa => pmet_ACOADAGAT18111Z18111Z1845Z9Z12Z15Z | cytosol | - | A0A2K3E7S4 or R9YW17 or A8IXB2 or A8J110 or A8INZ7 or A0A2K3E0F5 | -
acyl-CoA: diacylglycerol acyltransferase (18:4(5Z,9Z,12Z,15Z)) (No1) | 0.00030193 prot_A0A2K3E7S4 + pmet_ACOADAGAT18111Z18111Z1845Z9Z12Z15Z => Coenzyme A + Triacylglycerol (18:1(11Z)/18:1(11Z)/18:4(5Z,9Z,12Z,15Z)) | cytosol | - | A0A2K3E7S4 | -
triacylglycerol acylhydrolase (18:1(11Z)/18:1(11Z)/18:4(5Z,9Z,12Z,15Z)) (arm) | H2O + Triacylglycerol (18:1(11Z)/18:1(11Z)/18:4(5Z,9Z,12Z,15Z)) => pmet_TAGAH18111Z18111Z1845Z9Z12Z15Z | cytosol | - | A0A2K3E4U8 or A0A2K3DV73 or A0A2K3CX99 or A0A2K3CXJ3 or A8J056 or A0A2K3DYG4 or A0A2K3DSP4 or A0A2K3DNL2 or A0A2K3DJA9 or A0A2K3D712 or A0A2K3D710 or A0A2K3D3D3 or A0A2K3CNS0 or A0A2K3CNU4 or A0A2K3DJ66 | -